One subsystem of Path2Models BMID000000140592, a genome-scale metabolic model of Roseburia hominis (strain DSM 16839 / NCIMB 14029 / A2-183): 2 reactions and 6 genes.
The model assigns no subsystems; reactions are grouped by the KEGG pathway of their KEGG reaction, so a group may be only a fragment of its pathway. Arrows are two-way because the pipeline did not curate directions.

- H(+) + D-alanyl-D-alanine + ADP + phosphate <-> 2 D-alanine zwitterion + ATP in the intracellular. D-alanine:D-alanine ligase (ADP-forming) (EC 6.3.2.4), encoded by RHOM_RS02140 or MetaCyc_GHYQ_446_MONOMER.
- D-alanine zwitterion <-> L-alanine zwitterion in the intracellular. alanine racemase (EC 5.1.1.1), encoded by alr or MetaCyc_GHYQ_45_MONOMER or MetaCyc_GHYQ_2225_MONOMER or MetaCyc_GHYQ_3240_MONOMER.

Genes: RHOM_RS02140, MetaCyc_GHYQ_446_MONOMER, alr, MetaCyc_GHYQ_45_MONOMER, MetaCyc_GHYQ_2225_MONOMER, MetaCyc_GHYQ_3240_MONOMER

Subsystem: D-Alanine metabolism